Faecimonas_intestinavium_corn_gapFilled_adapted (ParkinsonLab/Chicken_microbiome): 2'-deoxy-alpha-D-ribose 1-phosphate degradation
Organism: an organism or community that the file does not name
4 reactions and 2 genes.

1. acetaldehyde:NAD+ oxidoreductase (CoA-acetylating), EC 1.2.1.10
   NAD + CoA + Acetaldehyde ⇌ H+ + NADH + Acetyl-CoA  (cytosol)
   Genes: k141_610_11581_14142

2. D-Ribose 1,5-phosphomutase, EC 5.4.2.2, 2.7.5.1
   Ribose 1-phosphate ⇌ ribose-5-phosphate  (cytosol)
   Genes: k141_185_2455_3771

3. butanal:NAD+ oxidoreductase (CoA-acylating), EC 1.2.1.57
   NAD + CoA + Butanal ⇌ H+ + NADH + Butyryl-CoA  (cytosol)
   Genes: k141_610_11581_14142

4. D-Ribose 1,5-phosphomutase, EC 5.4.2.2, 2.7.5.1
   Ribose 1-phosphate ⇌ alpha-D-Ribose 5-phosphate  (cytosol)
   Genes: k141_185_2455_3771

Genes: k141_610_11581_14142, k141_185_2455_3771